AGORA2 Cutibacterium acnes SK137: Glycerophospholipid metabolism (part 2 of 2)
Organism: Cutibacterium acnes SK137
154 reactions and 67 genes.

- CTP + H+ + 1,2-dihexadec-9-enoyl-sn-glycerol 3-phosphate → CDP-1,2-dihexadec-9-enoylglycerol + Diphosphate in the cytosol. CDP-diacylglycerol synthetase (n-C16:1) (EC 2.7.7.41), encoded by HMPREF0675_RS07690 or WP_002516978.1.
- 1-octadec-11-enoyl-sn-glycerol 3-phosphate + cis-octadec-11-enoyl-[acyl-carrier protein] (n-C18:1) → acyl carrier protein + 1,2-dioctadec-11-enoyl-sn-glycerol 3-phosphate in the cytosol. 1-octadec-7-enoyl-sn-glycerol 3-phosphate O-acyltransferase (n-C18:1) (EC 2.3.1.51), encoded by HMPREF0675_RS03835 or WP_002520380.1 or WP_002516470.1 or WP_002516511.1 or HMPREF0675_RS06845 or HMPREF0675_RS11190 or WP_002515343.1.
- CTP + H+ + 1,2-dioctadec-11-enoyl-sn-glycerol 3-phosphate → CDP-1,2-dioctadec-11-enoylglycerol + Diphosphate in the cytosol. CDP-diacylglycerol synthetase (n-C18:1) (EC 2.7.7.41), encoded by HMPREF0675_RS07690 or WP_002516978.1.
- N-Acyl-L-amino acid + H2O ⇌ R total + H+ + L-2-Amino acid in the cytosol. N-Acyl-L-amino-acid amidohydrolase, encoded by WP_002520340.1.
- D-Galactosyldiacylglycerol + 2 H2O ⇌ Galactosylglycerol + 2 R total + 2 H+ in the cytosol. 1,2-Diacyl-3-beta-D-galactosyl-sn-glycerol acylhydrolase, encoded by WP_002517648.1 or WP_002519692.1 or WP_002519630.1.
- ATP + CoA + Pimelate → AMP + Pimeloyl-CoA + Diphosphate in the cytosol. 6-carboxyhexanoate-CoA ligase (EC 6.2.1.14), no gene assigned.
- 1,2-Diacyl-sn-glycerol (didodecanoyl, n-C12:0) + ATP → ADP + H+ + 1,2-didodecanoyl-sn-glycerol 3-phosphate in the cytosol. diacylglycerol kinase (n-C12:0) (EC 2.7.1.107), encoded by WP_002516137.1 or WP_002547820.1.
- 1,2-Diacyl-sn-glycerol (ditetradecanoyl, n-C14:0) + ATP → ADP + H+ + 1,2-ditetradecanoyl-sn-glycerol 3-phosphate in the cytosol. diacylglycerol kinase (n-C14:0) (EC 2.7.1.107), encoded by WP_002547820.1 or WP_002516137.1.
- 1,2-Diacyl-sn-glycerol (ditetradec-7-enoyl, n-C14:1) + ATP → ADP + H+ + 1,2-ditetradec-7-enoyl-sn-glycerol 3-phosphate in the cytosol. diacylglycerol kinase (n-C14:1) (EC 2.7.1.107), encoded by WP_002516137.1 or WP_002547820.1.
- 1,2-Diacyl-sn-glycerol (dihexadecanoyl, n-C16:0) + ATP → ADP + H+ + 1,2-dihexadecanoyl-sn-glycerol 3-phosphate in the cytosol. diacylglycerol kinase (n-C16:0) (EC 2.7.1.107), encoded by WP_002516137.1 or WP_002547820.1.
- 1,2-Diacyl-sn-glycerol (dihexadec-9-enoyl, n-C16:1) + ATP → ADP + H+ + 1,2-dihexadec-9-enoyl-sn-glycerol 3-phosphate in the cytosol. diacylglycerol kinase (n-C16:1) (EC 2.7.1.107), encoded by WP_002547820.1 or WP_002516137.1.
- 1,2-Diacyl-sn-glycerol (dioctadec-11-enoyl, n-C18:1) + ATP → ADP + H+ + 1,2-dioctadec-11-enoyl-sn-glycerol 3-phosphate in the cytosol. diacylglycerol kinase (n-C18:1) (EC 2.7.1.107), encoded by WP_002547820.1 or WP_002516137.1.
- (2-Aminoethyl)phosphonate + CTP + H+ → CMP-2-aminoethylphosphonate + Diphosphate in the cytosol. Ethanolamine-Phosphate Cytidylyltransferase (EC 2.7.7.14), encoded by HMPREF0675_RS04375.
- sn-Glycero-3-phosphocholine + H2O → Choline + Glycerol 3-phosphate + H+ in the cytosol. Glycerophosphodiester Phosphodiesterase (Glycerophosphocholine) (EC 3.1.4.2, 3.1.4.46), encoded by HMPREF0675_RS09170 or WP_002516074.1 or HMPREF0675_RS06265 or WP_002520352.1 or WP_002517875.1.
- Choline + NADP+ ⇌ betaine aldehyde + H+ + NADPH in the cytosol. Choline dehydrogenase (NADP), encoded by WP_002515577.1 or WP_002520084.1 or HMPREF0675_RS10175 or HMPREF0675_RS00125 or HMPREF0675_RS05495 or HMPREF0675_RS02880.
- cholesterol + Phosphatidylcholine → lysophosphatidylcholine + cholesterol ester in the cytosol. Phosphatidylcholine:Sterol O-Acyltransferase (EC 2.3.1.43), encoded by HMPREF0675_RS09295 or WP_041444407.1.
- 2-Acyl-Sn-Glycero-3-Phosphocholine ⇌ lysophosphatidylcholine in the cytosol. Lysolecithin 2,3-acylmutase, encoded by WP_002520613.1 or HMPREF0675_RS09005.
- 1,2-Dianteisopentadecanoyl-sn-glycerol + ATP → ADP + H+ + 1,2-dianteisopentadecanoyl-sn-glycerol 3-phosphate (12-methyl-tetradecanoyl, anteiso-C15) in the cytosol. anteisopentadecanoyl-Diacylglycerol kinase (EC 2.7.1.107), encoded by WP_002547820.1 or WP_002516137.1.
- 1,2-Diisohexadecanoyl-sn-glycerol + ATP → ADP + H+ + 1,2-diisohexadecanoyl-sn-glycerol 3-phosphate (14-methyl-pentadecanoyl, iso-C16) in the cytosol. isohexadecanoyl-Diacylglycerol kinase (EC 2.7.1.107), encoded by WP_002547820.1 or WP_002516137.1.
- 1,2-Diisopentadecanoyl-sn-glycerol + ATP → ADP + H+ + 1,2-diisopentadecanoyl-sn-glycerol 3-phosphate (13-methyl-tetradecanoyl, iso-C15) in the cytosol. isopentadecanoyl-Diacylglycerol kinase (EC 2.7.1.107), encoded by WP_002547820.1 or WP_002516137.1.
- 1,2-Diisotetradecanoyl-sn-glycerol + ATP → ADP + H+ + 1,2-diisotetradecanoyl-sn-glycerol 3-phosphate (12-methyl-tridecanoyl, iso-C14) in the cytosol. isotetradecanoyl-Diacylglycerol kinase (EC 2.7.1.107), encoded by WP_002516137.1 or WP_002547820.1.
- 1-acyl-sn-glycerol 3-phosphate(2-) + H2O → laurate + Glycerol 3-phosphate + H+ in the cytosol. Lysophospholipase L1 (2-acylglycerophosphotidate, n-C12:0) (EC 3.1.1.5), encoded by (HMPREF0675_RS03180 or HMPREF0675_RS09850 or WP_002515422.1 or WP_002520207.1 or WP_074022619.1 or HMPREF0675_RS03175) or (HMPREF0675_RS07185 or HMPREF0675_RS10665 or HMPREF0675_RS07195 or HMPREF0675_RS10660 or HMPREF0675_RS07190).
- 1-tetradecanoyl-sn-glycerol 3-phosphate + H2O → Glycerol 3-phosphate + H+ + tetradecanoate (n-C14:0) in the cytosol. Lysophospholipase L1 (2-acylglycerophosphotidate, n-C14:0) (EC 3.1.1.5), encoded by (WP_002515422.1 or WP_074022619.1 or WP_002520207.1 or HMPREF0675_RS03175 or HMPREF0675_RS09850 or HMPREF0675_RS03180) or (HMPREF0675_RS10660 or HMPREF0675_RS07190 or HMPREF0675_RS07195 or HMPREF0675_RS07185 or HMPREF0675_RS10665).
- 1-tetradec-7-enoyl-sn-glycerol 3-phosphate + H2O → Glycerol 3-phosphate + H+ + tetradecenoate (n-C14:1) in the cytosol. Lysophospholipase L1 (2-acylglycerophosphotidate, n-C14:1) (EC 3.1.1.5), encoded by (WP_002515422.1 or WP_074022619.1 or HMPREF0675_RS03175 or WP_002520207.1 or HMPREF0675_RS09850 or HMPREF0675_RS03180) or (HMPREF0675_RS10665 or HMPREF0675_RS07185 or HMPREF0675_RS07195 or HMPREF0675_RS07190 or HMPREF0675_RS10660).
- 1-hexadecanoyl-sn-glycerol 3-phosphate + H2O → Glycerol 3-phosphate + H+ + Hexadecanoate (n-C16:0) in the cytosol. Lysophospholipase L1 (2-acylglycerophosphotidate, n-C16:0) (EC 3.1.1.5), encoded by (HMPREF0675_RS09850 or HMPREF0675_RS03180 or WP_002520207.1 or WP_074022619.1 or HMPREF0675_RS03175 or WP_002515422.1) or (HMPREF0675_RS10660 or HMPREF0675_RS07190 or HMPREF0675_RS07195 or HMPREF0675_RS07185 or HMPREF0675_RS10665).
- 1-hexadec-9-enoyl-sn-glycerol 3-phosphate + H2O → Glycerol 3-phosphate + H+ + Hexadecenoate (n-C16:1) in the cytosol. Lysophospholipase L1 (2-acylglycerophosphotidate, n-C16:1) (EC 3.1.1.5), encoded by (WP_002515422.1 or WP_074022619.1 or HMPREF0675_RS03175 or WP_002520207.1 or HMPREF0675_RS03180 or HMPREF0675_RS09850) or (HMPREF0675_RS10660 or HMPREF0675_RS07190 or HMPREF0675_RS07195 or HMPREF0675_RS10665 or HMPREF0675_RS07185).
- 1-octadec-11-enoyl-sn-glycerol 3-phosphate + H2O → Glycerol 3-phosphate + H+ + octadecenoate (n-C18:1) in the cytosol. Lysophospholipase L1 (2-acylglycerophosphotidate, n-C18:1) (EC 3.1.1.5), encoded by (WP_002515422.1 or WP_074022619.1 or WP_002520207.1 or HMPREF0675_RS03175 or HMPREF0675_RS03180 or HMPREF0675_RS09850) or (HMPREF0675_RS10665 or HMPREF0675_RS07185 or HMPREF0675_RS07190 or HMPREF0675_RS10660 or HMPREF0675_RS07195).
- 1-Acyl-sn-glycero-3-phosphoethanolamine (n-C12:0) + H2O → laurate + sn-Glycero-3-phosphoethanolamine + H+ in the cytosol. Lysophospholipase L1 (2-acylglycerophosphoethanolamine, n-C12:0) (EC 3.1.1.5), encoded by (HMPREF0675_RS03180 or HMPREF0675_RS09850 or HMPREF0675_RS03175 or WP_074022619.1 or WP_002520207.1 or WP_002515422.1) or (HMPREF0675_RS10665 or HMPREF0675_RS07185 or HMPREF0675_RS07190 or HMPREF0675_RS10660 or HMPREF0675_RS07195).
- sn-Glycero-3-phosphoethanolamine + H2O → Ethanolamine + Glycerol 3-phosphate + H+ in the cytosol. Glycerophosphodiester phosphodiesterase (Glycerophosphoethanolamine) (EC 3.1.4.46), encoded by WP_002517875.1 or WP_002520352.1 or HMPREF0675_RS06265 or WP_002516074.1 or HMPREF0675_RS09170.
- 1-Acyl-sn-glycero-3-phosphoethanolamine (n-C14:0) + H2O → sn-Glycero-3-phosphoethanolamine + H+ + tetradecanoate (n-C14:0) in the cytosol. Lysophospholipase L1 (2-acylglycerophosphoethanolamine, n-C14:0) (EC 3.1.1.5), encoded by (HMPREF0675_RS03180 or HMPREF0675_RS09850 or HMPREF0675_RS03175 or WP_074022619.1 or WP_002520207.1 or WP_002515422.1) or (HMPREF0675_RS10660 or HMPREF0675_RS07190 or HMPREF0675_RS07195 or HMPREF0675_RS07185 or HMPREF0675_RS10665).
- 1-Acyl-sn-glycero-3-phosphoethanolamine (n-C14:1) + H2O → sn-Glycero-3-phosphoethanolamine + H+ + tetradecenoate (n-C14:1) in the cytosol. Lysophospholipase L1 (2-acylglycerophosphoethanolamine, n-C14:1) (EC 3.1.1.5), encoded by (HMPREF0675_RS09850 or HMPREF0675_RS03180 or WP_002515422.1 or WP_074022619.1 or HMPREF0675_RS03175 or WP_002520207.1) or (HMPREF0675_RS10665 or HMPREF0675_RS07185 or HMPREF0675_RS07195 or HMPREF0675_RS07190 or HMPREF0675_RS10660).
- 1-Acyl-sn-glycero-3-phosphoethanolamine (n-C16:0) + H2O → sn-Glycero-3-phosphoethanolamine + H+ + Hexadecanoate (n-C16:0) in the cytosol. Lysophospholipase L1 (2-acylglycerophosphoethanolamine, n-C16:0) (EC 3.1.1.5), encoded by (WP_002520207.1 or WP_074022619.1 or HMPREF0675_RS03175 or WP_002515422.1 or HMPREF0675_RS09850 or HMPREF0675_RS03180) or (HMPREF0675_RS10665 or HMPREF0675_RS07185 or HMPREF0675_RS10660 or HMPREF0675_RS07190 or HMPREF0675_RS07195).
- 1-Acyl-sn-glycero-3-phosphoethanolamine (n-C16:1) + H2O → sn-Glycero-3-phosphoethanolamine + H+ + Hexadecenoate (n-C16:1) in the cytosol. Lysophospholipase L1 (2-acylglycerophosphoethanolamine, n-C16:1) (EC 3.1.1.5), encoded by (WP_002515422.1 or HMPREF0675_RS03175 or WP_074022619.1 or WP_002520207.1 or HMPREF0675_RS03180 or HMPREF0675_RS09850) or (HMPREF0675_RS10665 or HMPREF0675_RS07185 or HMPREF0675_RS07190 or HMPREF0675_RS10660 or HMPREF0675_RS07195).
- 1-Acyl-sn-glycero-3-phosphoethanolamine (n-C18:0) + H2O → sn-Glycero-3-phosphoethanolamine + H+ + octadecanoate (n-C18:0) in the cytosol. Lysophospholipase L1 (2-acylglycerophosphoethanolamine, n-C18:0) (EC 3.1.1.5), encoded by (WP_002515422.1 or WP_074022619.1 or WP_002520207.1 or HMPREF0675_RS03175 or HMPREF0675_RS09850 or HMPREF0675_RS03180) or (HMPREF0675_RS10660 or HMPREF0675_RS07190 or HMPREF0675_RS07195 or HMPREF0675_RS10665 or HMPREF0675_RS07185).
- 1-Acyl-sn-glycero-3-phosphoethanolamine (n-C18:1) + H2O → sn-Glycero-3-phosphoethanolamine + H+ + octadecenoate (n-C18:1) in the cytosol. Lysophospholipase L1 (2-acylglycerophosphoethanolamine, n-C18:1) (EC 3.1.1.5), encoded by (HMPREF0675_RS09850 or HMPREF0675_RS03180 or WP_002515422.1 or WP_074022619.1 or HMPREF0675_RS03175 or WP_002520207.1) or (HMPREF0675_RS10665 or HMPREF0675_RS07185 or HMPREF0675_RS07195 or HMPREF0675_RS07190 or HMPREF0675_RS10660).
- 1-Acyl-sn-glycero-3-phosphoglycerol (n-C12:0) + H2O → laurate + Glycerophosphoglycerol + H+ in the cytosol. Lysophospholipase L1 (2-acylglycerophosphoglycerol, n-C12:0) (EC 3.1.1.5), encoded by (WP_002515422.1 or WP_074022619.1 or HMPREF0675_RS03175 or WP_002520207.1 or HMPREF0675_RS09850 or HMPREF0675_RS03180) or (HMPREF0675_RS10660 or HMPREF0675_RS07190 or HMPREF0675_RS07195 or HMPREF0675_RS10665 or HMPREF0675_RS07185).
- Glycerophosphoglycerol + H2O → Glycerol 3-phosphate + Glycerol + H+ in the cytosol. Glycerophosphodiester phosphodiesterase (Glycerophosphoglycerol) (EC 3.1.4.46), encoded by WP_002516074.1 or HMPREF0675_RS09170 or HMPREF0675_RS06265 or WP_002520352.1 or WP_002517875.1.
- 1-Acyl-sn-glycero-3-phosphoglycerol (n-C14:0) + H2O → Glycerophosphoglycerol + H+ + tetradecanoate (n-C14:0) in the cytosol. Lysophospholipase L1 (2-acylglycerophosphoglycerol, n-C14:0) (EC 3.1.1.5), encoded by (HMPREF0675_RS09850 or HMPREF0675_RS03180 or WP_002515422.1 or WP_002520207.1 or WP_074022619.1 or HMPREF0675_RS03175) or (HMPREF0675_RS10665 or HMPREF0675_RS07185 or HMPREF0675_RS07190 or HMPREF0675_RS10660 or HMPREF0675_RS07195).
- 1-Acyl-sn-glycero-3-phosphoglycerol (n-C14:1) + H2O → Glycerophosphoglycerol + H+ + tetradecenoate (n-C14:1) in the cytosol. Lysophospholipase L1 (2-acylglycerophosphoglycerol, n-C14:1) (EC 3.1.1.5), encoded by (HMPREF0675_RS03180 or HMPREF0675_RS09850 or WP_074022619.1 or HMPREF0675_RS03175 or WP_002520207.1 or WP_002515422.1) or (HMPREF0675_RS10665 or HMPREF0675_RS07185 or HMPREF0675_RS07195 or HMPREF0675_RS10660 or HMPREF0675_RS07190).
- 1-Acyl-sn-glycero-3-phosphoglycerol (n-C16:0) + H2O → Glycerophosphoglycerol + H+ + Hexadecanoate (n-C16:0) in the cytosol. Lysophospholipase L1 (2-acylglycerophosphoglycerol, n-C16:0) (EC 3.1.1.5), encoded by (HMPREF0675_RS09850 or HMPREF0675_RS03180 or HMPREF0675_RS03175 or WP_074022619.1 or WP_002520207.1 or WP_002515422.1) or (HMPREF0675_RS07195 or HMPREF0675_RS07190 or HMPREF0675_RS10660 or HMPREF0675_RS10665 or HMPREF0675_RS07185).
- 1-Acyl-sn-glycero-3-phosphoglycerol (n-C16:1) + H2O → Glycerophosphoglycerol + H+ + Hexadecenoate (n-C16:1) in the cytosol. Lysophospholipase L1 (2-acylglycerophosphoglycerol, n-C16:1) (EC 3.1.1.5), encoded by (WP_002515422.1 or WP_002520207.1 or WP_074022619.1 or HMPREF0675_RS03175 or HMPREF0675_RS03180 or HMPREF0675_RS09850) or (HMPREF0675_RS07190 or HMPREF0675_RS10660 or HMPREF0675_RS07195 or HMPREF0675_RS07185 or HMPREF0675_RS10665).
- 1-Acyl-sn-glycero-3-phosphoglycerol (n-C18:0) + H2O → Glycerophosphoglycerol + H+ + octadecanoate (n-C18:0) in the cytosol. Lysophospholipase L1 (2-acylglycerophosphoglycerol, n-C18:0) (EC 3.1.1.5), encoded by (HMPREF0675_RS09850 or HMPREF0675_RS03180 or WP_002515422.1 or HMPREF0675_RS03175 or WP_074022619.1 or WP_002520207.1) or (HMPREF0675_RS07185 or HMPREF0675_RS10665 or HMPREF0675_RS10660 or HMPREF0675_RS07190 or HMPREF0675_RS07195).
- 1-Acyl-sn-glycero-3-phosphoglycerol (n-C18:1) + H2O → Glycerophosphoglycerol + H+ + octadecenoate (n-C18:1) in the cytosol. Lysophospholipase L1 (2-acylglycerophosphoglycerol, n-C18:1) (EC 3.1.1.5), encoded by (WP_002515422.1 or WP_002520207.1 or WP_074022619.1 or HMPREF0675_RS03175 or HMPREF0675_RS03180 or HMPREF0675_RS09850) or (HMPREF0675_RS10665 or HMPREF0675_RS07185 or HMPREF0675_RS07195 or HMPREF0675_RS10660 or HMPREF0675_RS07190).
- 2-dodecanoyl-sn-glycerol 3-phosphate + H2O → laurate + Glycerol 3-phosphate + 2 H+ in the cytosol. Lysophospholipase L2 (2-acylglycerophosphotidate, n-C12:0) (EC 3.1.1.5), encoded by (HMPREF0675_RS09850 or HMPREF0675_RS03180 or WP_002515422.1 or WP_074022619.1 or WP_002520207.1 or HMPREF0675_RS03175) or (HMPREF0675_RS10665 or HMPREF0675_RS07185 or HMPREF0675_RS10660 or HMPREF0675_RS07190 or HMPREF0675_RS07195).
- 2-tetradecanoyl-sn-glycerol 3-phosphate + H2O → Glycerol 3-phosphate + 2 H+ + tetradecanoate (n-C14:0) in the cytosol. Lysophospholipase L2 (2-acylglycerophosphotidate, n-C14:0) (EC 3.1.1.5), encoded by (WP_002520207.1 or WP_074022619.1 or HMPREF0675_RS03175 or WP_002515422.1 or HMPREF0675_RS09850 or HMPREF0675_RS03180) or (HMPREF0675_RS10665 or HMPREF0675_RS07185 or HMPREF0675_RS07195 or HMPREF0675_RS07190 or HMPREF0675_RS10660).
- 2-tetradec-7-enoyl-sn-glycerol 3-phosphate + H2O → Glycerol 3-phosphate + 2 H+ + tetradecenoate (n-C14:1) in the cytosol. Lysophospholipase L2 (2-acylglycerophosphotidate, n-C14:1) (EC 3.1.1.5), encoded by (WP_002515422.1 or WP_074022619.1 or WP_002520207.1 or HMPREF0675_RS03175 or HMPREF0675_RS09850 or HMPREF0675_RS03180) or (HMPREF0675_RS07195 or HMPREF0675_RS10660 or HMPREF0675_RS07190 or HMPREF0675_RS10665 or HMPREF0675_RS07185).
- 2-hexadecanoyl-sn-glycerol 3-phosphate + H2O → Glycerol 3-phosphate + 2 H+ + Hexadecanoate (n-C16:0) in the cytosol. Lysophospholipase L2 (2-acylglycerophosphotidate, n-C16:0) (EC 3.1.1.5), encoded by (HMPREF0675_RS03180 or HMPREF0675_RS09850 or WP_002515422.1 or WP_074022619.1 or HMPREF0675_RS03175 or WP_002520207.1) or (HMPREF0675_RS07195 or HMPREF0675_RS10660 or HMPREF0675_RS07190 or HMPREF0675_RS07185 or HMPREF0675_RS10665).
- 2-hexadec-9-enoyl-sn-glycerol 3-phosphate + H2O → Glycerol 3-phosphate + 2 H+ + Hexadecenoate (n-C16:1) in the cytosol. Lysophospholipase L2 (2-acylglycerophosphotidate, n-C16:1) (EC 3.1.1.5), encoded by (WP_074022619.1 or HMPREF0675_RS03175 or WP_002520207.1 or WP_002515422.1 or HMPREF0675_RS09850 or HMPREF0675_RS03180) or (HMPREF0675_RS07185 or HMPREF0675_RS10665 or HMPREF0675_RS07195 or HMPREF0675_RS10660 or HMPREF0675_RS07190).
- 2-octadecanoyl-sn-glycerol 3-phosphate + H2O → Glycerol 3-phosphate + 2 H+ + octadecanoate (n-C18:0) in the cytosol. Lysophospholipase L2 (2-acylglycerophosphotidate, n-C18:0) (EC 3.1.1.5), encoded by (HMPREF0675_RS03180 or HMPREF0675_RS09850 or WP_002515422.1 or WP_074022619.1 or WP_002520207.1 or HMPREF0675_RS03175) or (HMPREF0675_RS10665 or HMPREF0675_RS07185 or HMPREF0675_RS07195 or HMPREF0675_RS07190 or HMPREF0675_RS10660).
- 2-octadec-11-enoyl-sn-glycerol 3-phosphate + H2O → Glycerol 3-phosphate + 2 H+ + octadecenoate (n-C18:1) in the cytosol. Lysophospholipase L2 (2-acylglycerophosphotidate, n-C18:1) (EC 3.1.1.5), encoded by (HMPREF0675_RS09850 or HMPREF0675_RS03180 or WP_002515422.1 or WP_074022619.1 or WP_002520207.1 or HMPREF0675_RS03175) or (HMPREF0675_RS07185 or HMPREF0675_RS10665 or HMPREF0675_RS07195 or HMPREF0675_RS10660 or HMPREF0675_RS07190).
- 2-Acyl-sn-glycero-3-phosphoethanolamine (n-C12:0) + H2O → laurate + sn-Glycero-3-phosphoethanolamine + H+ in the cytosol. Lysophospholipase L2 (2-acylglycerophosphoethanolamine, n-C12:0) (EC 3.1.1.5), encoded by (HMPREF0675_RS09850 or HMPREF0675_RS03180 or WP_002515422.1 or HMPREF0675_RS03175 or WP_074022619.1 or WP_002520207.1) or (HMPREF0675_RS07185 or HMPREF0675_RS10665 or HMPREF0675_RS10660 or HMPREF0675_RS07190 or HMPREF0675_RS07195).
- 2-Acyl-sn-glycero-3-phosphoethanolamine (n-C14:0) + H2O → sn-Glycero-3-phosphoethanolamine + H+ + tetradecanoate (n-C14:0) in the cytosol. Lysophospholipase L2 (2-acylglycerophosphoethanolamine, n-C14:0) (EC 3.1.1.5), encoded by (HMPREF0675_RS03180 or HMPREF0675_RS09850 or WP_074022619.1 or HMPREF0675_RS03175 or WP_002520207.1 or WP_002515422.1) or (HMPREF0675_RS07185 or HMPREF0675_RS10665 or HMPREF0675_RS07195 or HMPREF0675_RS07190 or HMPREF0675_RS10660).
- 2-Acyl-sn-glycero-3-phosphoethanolamine (n-C14:1) + H2O → sn-Glycero-3-phosphoethanolamine + H+ + tetradecenoate (n-C14:1) in the cytosol. Lysophospholipase L2 (2-acylglycerophosphoethanolamine, n-C14:1) (EC 3.1.1.5), encoded by (HMPREF0675_RS03180 or HMPREF0675_RS09850 or WP_002515422.1 or WP_074022619.1 or WP_002520207.1 or HMPREF0675_RS03175) or (HMPREF0675_RS10665 or HMPREF0675_RS07185 or HMPREF0675_RS07195 or HMPREF0675_RS07190 or HMPREF0675_RS10660).
- 2-Acyl-sn-glycero-3-phosphoethanolamine (n-C16:0) + H2O → sn-Glycero-3-phosphoethanolamine + H+ + Hexadecanoate (n-C16:0) in the cytosol. Lysophospholipase L2 (2-acylglycerophosphoethanolamine, n-C16:0) (EC 3.1.1.5), encoded by (HMPREF0675_RS09850 or HMPREF0675_RS03180 or HMPREF0675_RS03175 or WP_074022619.1 or WP_002520207.1 or WP_002515422.1) or (HMPREF0675_RS07185 or HMPREF0675_RS10665 or HMPREF0675_RS07195 or HMPREF0675_RS10660 or HMPREF0675_RS07190).
- 2-Acyl-sn-glycero-3-phosphoethanolamine (n-C16:1) + H2O → sn-Glycero-3-phosphoethanolamine + H+ + Hexadecenoate (n-C16:1) in the cytosol. Lysophospholipase L2 (2-acylglycerophosphoethanolamine, n-C16:1) (EC 3.1.1.5), encoded by (WP_002515422.1 or HMPREF0675_RS03175 or WP_074022619.1 or WP_002520207.1 or HMPREF0675_RS09850 or HMPREF0675_RS03180) or (HMPREF0675_RS10665 or HMPREF0675_RS07185 or HMPREF0675_RS07195 or HMPREF0675_RS07190 or HMPREF0675_RS10660).
- 2-Acyl-sn-glycero-3-phosphoethanolamine (n-C18:0) + H2O → sn-Glycero-3-phosphoethanolamine + H+ + octadecanoate (n-C18:0) in the cytosol. Lysophospholipase L2 (2-acylglycerophosphoethanolamine, n-C18:0) (EC 3.1.1.5), encoded by (WP_002515422.1 or WP_074022619.1 or WP_002520207.1 or HMPREF0675_RS03175 or HMPREF0675_RS09850 or HMPREF0675_RS03180) or (HMPREF0675_RS07195 or HMPREF0675_RS07190 or HMPREF0675_RS10660 or HMPREF0675_RS07185 or HMPREF0675_RS10665).
- 2-Acyl-sn-glycero-3-phosphoethanolamine (n-C18:1) + H2O → sn-Glycero-3-phosphoethanolamine + H+ + octadecenoate (n-C18:1) in the cytosol. Lysophospholipase L2 (2-acylglycerophosphoethanolamine, n-C18:1) (EC 3.1.1.5), encoded by (HMPREF0675_RS09850 or HMPREF0675_RS03180 or WP_074022619.1 or WP_002520207.1 or HMPREF0675_RS03175 or WP_002515422.1) or (HMPREF0675_RS07195 or HMPREF0675_RS07190 or HMPREF0675_RS10660 or HMPREF0675_RS10665 or HMPREF0675_RS07185).
- 2-Acyl-sn-glycero-3-phosphoglycerol (n-C12:0) + H2O → laurate + Glycerophosphoglycerol + H+ in the cytosol. Lysophospholipase L2 (2-acylglycerophosphoglycerol, n-C12:0) (EC 3.1.1.5), encoded by (HMPREF0675_RS09850 or HMPREF0675_RS03180 or HMPREF0675_RS03175 or WP_074022619.1 or WP_002520207.1 or WP_002515422.1) or (HMPREF0675_RS10660 or HMPREF0675_RS07190 or HMPREF0675_RS07195 or HMPREF0675_RS07185 or HMPREF0675_RS10665).
- 2-Acyl-sn-glycero-3-phosphoglycerol (n-C14:0) + H2O → Glycerophosphoglycerol + H+ + tetradecanoate (n-C14:0) in the cytosol. Lysophospholipase L2 (2-acylglycerophosphoglycerol, n-C14:0) (EC 3.1.1.5), encoded by (HMPREF0675_RS03180 or HMPREF0675_RS09850 or WP_074022619.1 or HMPREF0675_RS03175 or WP_002520207.1 or WP_002515422.1) or (HMPREF0675_RS10665 or HMPREF0675_RS07185 or HMPREF0675_RS07195 or HMPREF0675_RS07190 or HMPREF0675_RS10660).
- 2-Acyl-sn-glycero-3-phosphoglycerol (n-C14:1) + H2O → Glycerophosphoglycerol + H+ + tetradecenoate (n-C14:1) in the cytosol. Lysophospholipase L2 (2-acylglycerophosphoglycerol, n-C14:1) (EC 3.1.1.5), encoded by (WP_002520207.1 or WP_074022619.1 or HMPREF0675_RS03175 or WP_002515422.1 or HMPREF0675_RS09850 or HMPREF0675_RS03180) or (HMPREF0675_RS07190 or HMPREF0675_RS10660 or HMPREF0675_RS07195 or HMPREF0675_RS07185 or HMPREF0675_RS10665).
- 2-Acyl-sn-glycero-3-phosphoglycerol (n-C16:0) + H2O → Glycerophosphoglycerol + H+ + Hexadecanoate (n-C16:0) in the cytosol. Lysophospholipase L2 (2-acylglycerophosphoglycerol, n-C16:0) (EC 3.1.1.5), encoded by (WP_074022619.1 or WP_002520207.1 or HMPREF0675_RS03175 or WP_002515422.1 or HMPREF0675_RS09850 or HMPREF0675_RS03180) or (HMPREF0675_RS07190 or HMPREF0675_RS10660 or HMPREF0675_RS07195 or HMPREF0675_RS07185 or HMPREF0675_RS10665).
- 2-Acyl-sn-glycero-3-phosphoglycerol (n-C16:1) + H2O → Glycerophosphoglycerol + H+ + Hexadecenoate (n-C16:1) in the cytosol. Lysophospholipase L2 (2-acylglycerophosphoglycerol, n-C16:1) (EC 3.1.1.5), encoded by (WP_074022619.1 or WP_002520207.1 or HMPREF0675_RS03175 or WP_002515422.1 or HMPREF0675_RS09850 or HMPREF0675_RS03180) or (HMPREF0675_RS10660 or HMPREF0675_RS07190 or HMPREF0675_RS07195 or HMPREF0675_RS07185 or HMPREF0675_RS10665).
- 2-Acyl-sn-glycero-3-phosphoglycerol (n-C18:0) + H2O → Glycerophosphoglycerol + H+ + octadecanoate (n-C18:0) in the cytosol. Lysophospholipase L2 (2-acylglycerophosphoglycerol, n-C18:0) (EC 3.1.1.5), encoded by (HMPREF0675_RS03180 or HMPREF0675_RS09850 or HMPREF0675_RS03175 or WP_074022619.1 or WP_002520207.1 or WP_002515422.1) or (HMPREF0675_RS07195 or HMPREF0675_RS07190 or HMPREF0675_RS10660 or HMPREF0675_RS10665 or HMPREF0675_RS07185).
- 2-Acyl-sn-glycero-3-phosphoglycerol (n-C18:1) + H2O → Glycerophosphoglycerol + H+ + octadecenoate (n-C18:1) in the cytosol. Lysophospholipase L2 (2-acylglycerophosphoglycerol, n-C18:1) (EC 3.1.1.5), encoded by (HMPREF0675_RS03180 or HMPREF0675_RS09850 or WP_074022619.1 or HMPREF0675_RS03175 or WP_002520207.1 or WP_002515422.1) or (HMPREF0675_RS07190 or HMPREF0675_RS10660 or HMPREF0675_RS07195 or HMPREF0675_RS10665 or HMPREF0675_RS07185).
- CTP + O-phosphonatoethanaminium(1-) + H+ → CDP-ethanolamine(1-) + Diphosphate in the cytosol. Phosphoethanolamine Cytidyltransferase (EC 2.7.7.14), encoded by HMPREF0675_RS04375.
- 1-alkyl 2-acylglycerol + CDP-ethanolamine(1-) + H+ → 1-alkyl 2-acylglycerol 3-phosphoethanolamine + CMP + H2O in the cytosol. Alkyl Acylglycerol Phosphoethanolamine Transferase, encoded by HMPREF0675_RS03985 or WP_002520392.1.
- S-Adenosyl-L-methionine + O-phosphonatoethanaminium(1-) ⇌ N-methylethanolaminium phosphate(1-) + S-Adenosyl-L-homocysteine + H+ in the cytosol. S-Adenosyl-L-Methionine:Ethanolamine-Phosphate N-Methyltransferase (EC 2.1.1.103), encoded by WP_002515085.1.
- N-methylethanolaminium phosphate(1-) + CTP + H+ ⇌ CDP-N-methylethanolamine + Diphosphate in the cytosol. CTP:N-methylethanolamine-phosphate cytidylyltransferase, encoded by HMPREF0675_RS01950 or WP_002517178.1.